EMBL GEMs Campylobacter hyointestinalis subsp hyointestinalis LMG 9260: Tyrosine, Tryptophan, and Phenylalanine Metabolism
Organism: Campylobacter hyointestinalis subsp hyointestinalis LMG 9260
19 reactions and 19 genes.
The model file names no subsystems; reactions are grouped by the subsystem or pathway that their identifiers have in BiGG, VMH, KEGG or MetaCyc, so a group may be only a fragment of its pathway.

1. 3-deoxy-D-arabino-heptulosonate 7-phosphate synthetase, EC 2.5.1.54
   D-Erythrose 4-phosphate + H2O + Phosphoenolpyruvate => 2-Dehydro-3-deoxy-D-arabino-heptonate 7-phosphate + Phosphate  (cytosol)
   Genes: WP_064019767.1

2. 3-dehydroquinate synthase, EC 4.2.3.4
   2-Dehydro-3-deoxy-D-arabino-heptonate 7-phosphate => 3-Dehydroquinate + Phosphate  (cytosol)
   Genes: WP_059432231.1

3. 3-dehydroquinate dehydratase, irreversible, EC 4.2.1.10
   3-Dehydroquinate => 3-Dehydroshikimate + H2O  (cytosol)
   Genes: WP_064019875.1

4. Shikimate dehydrogenase, EC 1.1.1.282
   3-Dehydroshikimate + H+ + NADPH <=> NADP+ + Shikimate  (cytosol)
   Genes: WP_034962844.1

5. Shikimate kinase, EC 2.7.1.71
   ATP + Shikimate => ADP + H+ + Shikimate 5-phosphate  (cytosol)
   Genes: WP_034963320.1

6. 3-phosphoshikimate 1-carboxyvinyltransferase, EC 2.5.1.19
   Phosphoenolpyruvate + Shikimate 5-phosphate <=> 5-O-(1-Carboxyvinyl)-3-phosphoshikimate + Phosphate  (cytosol)
   Genes: WP_034963836.1

7. Chorismate synthase, EC 4.2.3.5
   5-O-(1-Carboxyvinyl)-3-phosphoshikimate => Chorismate + Phosphate  (cytosol)
   Genes: WP_064019915.1

8. Anthranilate synthase, EC 4.1.3.27
   Chorismate + L-Glutamine => Anthranilate + L-Glutamate + H+ + Pyruvate  (cytosol)
   Genes: WP_034963578.1 or WP_064019852.1

9. Anthranilate phosphoribosyltransferase, EC 2.4.2.18
   Anthranilate + 5-Phospho-alpha-D-ribose 1-diphosphate => Diphosphate + N-(5-Phospho-D-ribosyl)anthranilate  (cytosol)
   Genes: WP_034963578.1 or WP_064019852.1

10. Phosphoribosylanthranilate isomerase (irreversible), EC 5.3.1.24
   N-(5-Phospho-D-ribosyl)anthranilate => 1-(2-Carboxyphenylamino)-1-deoxy-D-ribulose 5-phosphate  (cytosol)
   Genes: WP_034963581.1

11. Indole-3-glycerol-phosphate synthase, EC 4.1.1.48
   1-(2-Carboxyphenylamino)-1-deoxy-D-ribulose 5-phosphate + H+ => C'-(3-Indolyl)-glycerol 3-phosphate + CO2 + H2O  (cytosol)
   Genes: WP_034961439.1 or WP_034963581.1

12. Tryptophan synthase (indoleglycerol phosphate), EC 4.2.1.20
   C'-(3-Indolyl)-glycerol 3-phosphate + L-Serine => Glyceraldehyde 3-phosphate + H2O + L-Tryptophan  (cytosol)
   Genes: WP_034963584.1 and WP_064019851.1

13. Tryptophan synthase (indoleglycerol phosphate), EC 4.2.1.20
   C'-(3-Indolyl)-glycerol 3-phosphate => Glyceraldehyde 3-phosphate + Indole  (cytosol)
   Genes: WP_034963584.1

14. Tryptophan synthase (indole), EC 4.2.1.20
   Indole + L-Serine => H2O + L-Tryptophan  (cytosol)
   Genes: WP_064019851.1

15. Phenylalanine transaminase, EC 2.6.1.9
   2-Oxoglutarate + L-Phenylalanine <=> L-Glutamate + Phenylpyruvate  (cytosol)
   Genes: WP_034961223.1 or WP_034962435.1 or WP_034962499.1 or WP_034963338.1

16. Tyrosine transaminase, EC 2.6.1.1, 2.6.1.5, 2.6.1.57
   2-Oxoglutarate + L-Tyrosine <=> 3-(4-Hydroxyphenyl)pyruvate + L-Glutamate  (cytosol)
   Genes: WP_034961223.1 or WP_034962499.1 or WP_034963338.1

17. Chorismate mutase, EC 5.4.99.5
   Chorismate => Prephenate  (cytosol)
   Genes: WP_034962496.1

18. Prephenate dehydrogenase, EC 1.3.1.12
   NAD+ + Prephenate => 3-(4-Hydroxyphenyl)pyruvate + CO2 + NADH  (cytosol)
   Genes: WP_034962013.1

19. Prephenate dehydratase, EC 4.2.1.91
   H+ + Prephenate => CO2 + H2O + Phenylpyruvate  (cytosol)
   Genes: WP_034962496.1